One subsystem of Gut microbiome atlas model msp_1007, a genome-scale metabolic model of [Coprobacillus] sp. CAG:698 (metagenomic species pangenome msp_1007): 10 reactions.
The model file names no subsystems; reactions are grouped by the subsystem or pathway that their identifiers have in BiGG, VMH, KEGG or MetaCyc, so a group may be only a fragment of its pathway.

1. 2,5-dioxopentanoate:NADP+ 5-oxidoreductase, EC 1.2.1.26
   H2O + NADP + 2,5-Dioxopentanoate -> NADPH + 2-Oxoglutarate + 2 H+  (cytosol)

2. UTP:alpha-D-glucose-1-phosphate uridylyltransferase, EC 2.7.7.9
   UTP + Glucose-1-phosphate <-> PPi + UDP-glucose  (cytosol)

3. D-xylose:NAD+ 1-oxidoreductase, EC 1.1.1.175, 1.1.1.121
   NAD + Xylose <-> NADH + H+ + D-Xylonolactone  (cytosol)

4. D-xylose:NADP+ 1-oxidoreductase, EC 1.1.1.179
   NADP + Xylose <-> NADPH + H+ + D-Xylonolactone  (cytosol)

5. D-Xylose ketol-isomerase, EC 5.3.1.5
   Xylose <-> D-Lyxulose  (cytosol)

6. ATP:D-ribulose 5-phosphotransferase, EC 2.7.1.16, 2.7.1.47
   ATP + D-Ribulose -> ADP + D-Ribulose5-phosphate  (cytosol)

7. 2-Dehydro-3-deoxy-D-gluconate:NAD+ 5-oxidoreductase, EC 1.1.1.125, 1.1.1.127
   NADH + H+ + 2,5-Diketo-3-deoxy-D-gluconate -> NAD + 2-keto-3-deoxygluconate  (cytosol)

8. ATP:L-ribulose 5-phosphotransferase, EC 2.7.1.16
   ATP + L-Ribulose -> ADP + L-ribulose-5-phosphate  (cytosol)

9. L-ribulose-5-phosphate 3-epimerase, EC 5.1.3.22, 5.-.-.-
   L-ribulose-5-phosphate <-> L-Xylulose 5-phosphate  (cytosol)

10. beta-D-Glucuronoside glucuronosohydrolase, EC 3.2.1.31
   H2O + Glucuronide -> Alcohol + Glucuronate  (cytosol)

Subsystem: Pentose and glucuronate interconversions